Cardiolipin Biosynthesis CL(10:0/i-18:0/i-21:0/a-25:0) (SMP0605667)

Organism: Rattus norvegicus
Category: Metabolite Pathway / Metabolic
Propagated by homology from SMP0182185

Description
Cardiolipin (CL) is an important component of the inner mitochondrial membrane where it constitutes about 20% of the total lipid composition. It is essential for the optimal function of numerous enzymes that are involved in mitochondrial energy metabolism (Wikipedia). Cardiolipin biosynthesis occurs mainly in the mitochondria, but there also exists an alternative synthesis route for CDP-diacylglycerol that takes place in the endoplasmic reticulum. This second route may supplement this pathway. All membrane-localized enzymes are coloured dark green in the image. First, dihydroxyacetone phosphate (or glycerone phosphate) from glycolysis is used by the cytosolic enzyme glycerol-3-phosphate dehydrogenase [NAD(+)] to synthesize sn-glycerol 3-phosphate. Second, the mitochondrial outer membrane enzyme glycerol-3-phosphate acyltransferase esterifies an acyl-group to the sn-1 position of sn-glycerol 3-phosphate to form 1-acyl-sn-glycerol 3-phosphate (lysophosphatidic acid or LPA). Third, the enzyme 1-acyl-sn-glycerol-3-phosphate acyltransferase converts LPA into phosphatidic acid (PA or 1,2-diacyl-sn-glycerol 3-phosphate) by esterifying an acyl-group to the sn-2 position of the glycerol backbone. PA is then transferred to the inner mitochondrial membrane to continue cardiolipin synthesis. Fourth, magnesium-dependent phosphatidate cytidylyltransferase catalyzes the conversion of PA into CDP-diacylglycerol. Fifth, CDP-diacylglycerol--glycerol-3-phosphate 3-phosphatidyltransferase synthesizes phosphatidylglycerophosphate (PGP). Sixth, phosphatidylglycerophosphatase and protein-tyrosine phosphatase dephosphorylates PGP to form phosphatidylglycerol (PG). Last, cardiolipin synthase catalyzes the synthesis of cardiolipin by transferring a phosphatidyl group from a second CDP-diacylglycerol to PG. It requires a divalent metal cation cofactor.

References
PMID 15057822, PMID 22673903, PMID 15489334, PMID 15632090